Model Exported from COBRA Toolbox (emilpaulitz/PCM): MetaCyc:glycolysis IV
Organism: Arabidopsis thaliana
9 reactions and 16 genes.

1. 2-phospho-D-glycerate hydro-lyase (phosphoenolpyruvate-forming) (R00658), EC 4.2.1.11
   2-Phosphoglycerate <-> H2O, water + Phosphoenolpyruvate  (chloroplast)
   Genes: ENO1 [At1g74030]

2. D-glyceraldehyde 3-phosphate:NADP+ oxidoreductase (R01058), EC 1.2.1.9, 1.2.1.90
   H2O, water + NADP+ + Glyceraldehyde 3-phosphate -> NADPH + 2 H+, proton + 3-Phosphoglycerate  (chloroplast)
   Note: Imported from aragem model, gpr from Uniprot

3. ATP:D-fructose-6-phosphate 1-phosphotransferase (R00756), EC 2.7.1.11
   Adenosine 5-triphosphate + H+, proton + D-Fructose 6-phosphate -> Adenosine 5-diphosphate + Fructose 1,6-bisphosphate  (chloroplast)
   Genes: PFK5 [At2g22480] or PFK4 [At5g61580]

4. ATP:3-phospho-D-glycerate 1-phosphotransferase (R01512), EC 2.7.2.3
   Adenosine 5-triphosphate + 3-Phosphoglycerate <-> Adenosine 5-diphosphate + 3-Phospho-D-glyceroyl phosphate  (chloroplast)
   Genes: AT1G56190 [At1g56190] or PGK1 [At3g12780]

5. Pyr kinase (PyrK_h), EC 2.7.1.40
   Adenosine 5-diphosphate + Phosphoenolpyruvate + H+, proton -> Adenosine 5-triphosphate + Pyruvate  (chloroplast)
   Genes: (PKp3 [At1g32440] and PKP-ALPHA [At3g22960]) or (PKP-ALPHA [At3g22960] and PKP-BETA1 [At5g52920])

6. D-glyceraldehyde-3-phosphate:NAD+ oxidoreductase (phosphorylating) (R01061), EC 1.2.1.12, 1.2.1.59
   NAD+ + Orthophosphate + Glyceraldehyde 3-phosphate <-> NADH + H+, proton + 3-Phospho-D-glyceroyl phosphate  (chloroplast)
   Genes: GAPCP-2 [At1g16300] or GAPCP-1 [At1g79530]

7. D-fructose-1,6-bisphosphate D-glyceraldehyde-3-phosphate-lyase (glycerone-phosphate-forming) (R01068), EC 4.1.2.13
   Fructose 1,6-bisphosphate <-> 4 H+, proton + Dihydroxyacetone phosphate + Glyceraldehyde 3-phosphate  (chloroplast)
   Genes: PDE345 [At2g01140] or FBA1 [At2g21330] or FBA2 [At4g38970]

8. D-glyceraldehyde-3-phosphate aldose-ketose-isomerase (R01015), EC 5.3.1.1
   Glyceraldehyde 3-phosphate <-> Dihydroxyacetone phosphate  (chloroplast)
   Genes: TIM [At2g21170]

9. D-phosphoglycerate 2,3-phosphomutase (R01518), EC 5.4.2.11, 5.4.2.12
   2-Phosphoglycerate <-> 3-Phosphoglycerate  (chloroplast)
   Genes: AT1G22170 [At1g22170] or PGM [At1g78050]

Genes: ENO1, PFK5, PFK4, TIM, GAPCP-2, GAPCP-1, PDE345, FBA1, FBA2, AT1G56190, PGK1, AT1G22170, PGM, PKp3, PKP-ALPHA, PKP-BETA1